Bile acid synthesis in Homo sapiens (part 1 of 5)
Subsystem of Male whole body metabolic reconstruction, Harvetta. (Digital-Metabolic-Twin-Centre/gpuGEM), a genome-scale metabolic model of Homo sapiens. It holds 835 reactions and 54 genes.

1. "Hydroxy-Delta-5-Steroid Dehydrogenase, 3 Beta- And Steroid Delta-Isomerase 7", EC 1.1.1.181
   NADP + 7a-Hydroxycholesterol → Hydrogen Ion + NADPH + 7a-Hydroxy-cholestene-3-one  (endoplasmic reticulum)
   Genes: HSD3B7

2. Cholesterol 25-Hydroxylase
   Oxygen + Hydrogen Ion + NADPH + Cholesterol → Water + NADP + 25-Hydroxycholesterol  (endoplasmic reticulum)
   Genes: CH25H

3. "Cholest-5-Ene-3Beta, 7Alpha-Diol:NAD+ 3-Oxidoreductase Bile Acid Biosynthesis"
   NADP + 25-Hydroxycholesterol ⇌ Hydrogen Ion + NADPH + 7a-Hydroxy-cholestene-3-one  (endoplasmic reticulum)
   Genes: HSD3B7

4. Oxysterol 7-Alpha-Hydroxylase, EC 1.14.13.99
   Oxygen + Hydrogen Ion + NADPH + 24-Hydroxycholesterol → Water + NADP + "(24S)-7Alpha,24-Dihydroxycholesterol"  (endoplasmic reticulum)
   Genes: CYP39A1

5. "Cytochrome P450, Family 46, Subfamily A, Polypeptide 1", EC 1.14.13.98
   Oxygen + Hydrogen Ion + NADPH + Cholesterol → Water + NADP + 24-Hydroxycholesterol  (endoplasmic reticulum)
   Genes: CYP46A1

6. Oxysterol 7Alpha-Hydroxylase, EC 1.14.13.17
   Oxygen + Hydrogen Ion + NADPH + 27-Hydroxycholesterol → Water + NADP + "7-a,27-Dihydroxycholesterol"  (endoplasmic reticulum)
   Genes: CYP7B1

7. Sterol 12-Alpha-Hydroxylase (NADH)
   Oxygen + Hydrogen Ion + NADH + 7a-Hydroxy-cholestene-3-one → Water + NAD + "7a,12a-Dihydroxy-cholestene-3-one"  (endoplasmic reticulum)
   Genes: CYP8B1

8. Steroid Delta-Isomerase, EC 5.3.3.1
   NAD + 7a-Hydroxycholesterol ⇌ Hydrogen Ion + NADH + 7a-Hydroxy-cholestene-3-one  (endoplasmic reticulum)
   Genes: HSD3B1 or HSD3B2

9. RE2814R
   NAD + 27-Hydroxycholesterol ⇌ Hydrogen Ion + NADH + 7a-Hydroxy-cholestene-3-one  (endoplasmic reticulum)

10. Very-Long-Chain-Fatty-Acid Coenzyme A Ligase, EC 6.2.1.7
   Coenzyme A + Adenosine triphosphate + "3a,7a-Dihydroxycoprostanic acid" → "3a,7a-Dihydroxy-5b-cholestanoyl-CoA" + Adenosine monophosphate + Pyrophosphate  (compartment x)
   Genes: SLC27A2 or SLC27A5

11. Alpha-Methylacyl Coenzyme A Racemase (Reductase)
   0.5 Oxygen + "3a,7a-Dihydroxy-5b-cholestanoyl-CoA" → "3a,7a-Dihydroxy-5b-cholest-24-enoyl-CoA" + Water  (compartment x)
   Genes: AMACR or AMACR

12. Peroxisomal Thiolase 2, EC 2.7.7.4
   8 Coenzyme A + 7 "3a,7a-Dihydroxy-5b-cholest-24-enoyl-CoA" + 2 Water + 3 Carbon dioxide → 7 Chenodeoxyglycocholoyl Coenzyme A + 8 Propionyl-CoA  (compartment x)
   Genes: SCP2

13. Bile Acid Coenzyme A: Amino Acid N-Acyltransferase, EC 2.3.1.65
   Glycine + Chenodeoxyglycocholoyl Coenzyme A → Coenzyme A + Chenodeoxycholic acid glycine conjugate  (compartment x)
   Genes: BAAT

14. Propanoyl Coenzyme A:Acetyl Coenzyme A C-Acyltransferase Bile Acid Biosynthesis
   4 Hydrogen Ion + Chenodeoxycholoyl-CoA + Propionyl-CoA → Coenzyme A + Water + "3a,7a-Dihydroxy-5b-cholestanoyl-CoA"  (compartment x)
   Genes: (ACAA2 and HADHB) or (HADHB and ACAA1)

15. Propionyl Coenzyme A C2-Trimethyltridecanoyltransferase, EC 2.3.1.154
   Coenzyme A + Oxygen + "3a,7a-Dihydroxy-5b-cholestanoyl-CoA" → Water + Chenodeoxycholoyl-CoA + Propionyl-CoA  (compartment x)
   Genes: SCP2

16. "3Alpha, 7Alpha, 12Alpha-Trihydroxy-5Beta-Cholest-24-Enoyl Coenzyme A Hydratase", EC 4.2.1.107
   "3a,7a-Dihydroxy-5b-cholest-24-enoyl-CoA" + Water → "3a,7a,12a-Trihydroxy-5b-cholestanoyl-CoA"  (compartment x)
   Genes: HSD17B4

17. Hydroxysteroid (17-Beta) Dehydrogenase 4
   2 Hydrogen Ion + Oxygen + "3a,7a,12a-Trihydroxy-5b-cholestanoyl-CoA" + 2 NADPH → "3a,7a-Dihydroxy-5b-cholest-24-enoyl-CoA" + 3 Water + 2 NADP  (compartment x)
   Genes: HSD17B4

18. Very-Long-Chain-Fatty-Acid Coenzyme A Ligase, EC 6.2.1.7
   Adenosine triphosphate + Coenzyme A + "3a,7a-Dihydroxycoprostanic acid" → "3a,7a-Dihydroxy-5b-cholestanoyl-CoA" + Adenosine monophosphate + Pyrophosphate  (endoplasmic reticulum)
   Genes: SLC27A2 or SLC27A5

19. Very-Long-Chain-Fatty-Acid Coenzyme A Ligase, EC 6.2.1.7
   Coenzyme A + Adenosine triphosphate + "3a,7a,12a-Trihydroxy-5b-cholestanoic acid" → "(25R)-3alpha,7alpha,12alpha-Trihydroxy-5beta-cholestan-26-oyl-CoA" + Adenosine monophosphate + Pyrophosphate  (compartment x)
   Genes: SLC27A2

20. "Acyl-Coenzyme A Dehydrogenase Family, Member 9 Bile Acid Biosynthesis"
   Oxygen + "(25R)-3alpha,7alpha,12alpha-Trihydroxy-5beta-cholestan-26-oyl-CoA" → Hydrogen peroxide + "3a,7a,12a-Trihydroxy-5b-cholest-24-enoyl-CoA"  (compartment x)
   Genes: ACAD9

21. Hydroxysteroid (17-Beta) Dehydrogenase 4
   Hydrogen Ion + Oxygen + "3a,7a,12a-Trihydroxy-5b-cholest-24-enoyl-CoA" + NADPH → Water + NADP + "3a,7a,12a-Trihydroxy-5b-24-oxocholestanoyl-CoA"  (compartment x)
   Genes: HSD17B4

22. Peroxisomal Thiolase 2, EC 2.3.1.176
   Coenzyme A + "3a,7a,12a-Trihydroxy-5b-24-oxocholestanoyl-CoA" → Choloyl-CoA + Propionyl-CoA  (compartment x)
   Genes: SCP2

23. " (24R, 25R)-3Alpha, 7Alpha, 12Alpha, 24-Tetrahydroxy-5Beta-Cholestanoyl- Coenzyme A Hydro-Lyase Bile Acid Biosynthesis"
   Water + "3a,7a,12a-Trihydroxy-5b-cholest-24-enoyl-CoA" → "3a,7a,12a,24-Tetrahydroxy-5b-cholestanoyl-CoA"  (compartment x)
   Genes: HSD17B4

24. Hydroxysteroid (17-Beta) Dehydrogenase 4 Bile Acid Biosynthesis
   NAD + "3a,7a,12a,24-Tetrahydroxy-5b-cholestanoyl-CoA" → Hydrogen Ion + NADH + "3a,7a,12a-Trihydroxy-5b-24-oxocholestanoyl-CoA"  (compartment x)
   Genes: HSD17B4

25. Very-Long-Chain-Fatty-Acid Coenzyme A Ligase, EC 6.2.1.7
   Adenosine triphosphate + Coenzyme A + "3a,7a,12a-Trihydroxy-5b-cholestanoic acid" → "(25R)-3alpha,7alpha,12alpha-Trihydroxy-5beta-cholestan-26-oyl-CoA" + Adenosine monophosphate + Pyrophosphate  (endoplasmic reticulum)
   Genes: SLC27A2

26. Xanthosine-5-Phosphate:Ammonia Ligase (AMP-Forming), EC 6.3.4.1
   Ammonia + Adenosine triphosphate + Xanthylic acid → 2 Hydrogen Ion + Adenosine monophosphate + Pyrophosphate + Guanosine monophosphate  (cytosol)
   Genes: GMPS

27. "Aldo-Keto Reductase Family 1, Member C4 (Chlordecone Reductase", EC 1.1.1.50
   Hydrogen Ion + NADH + "7a,12a-Dihydroxy-5b-cholestan-3-one" → NAD + "5-b-Cholestane-3a ,7a ,12a-triol"  (cytosol)
   Genes: AKR1C4

28. "5Beta-Cholestane-3Alpha, 7Alpha, 12Alpha-Triol, NADPH:Oxygen Oxidoreductase (26-Hydroxylating) Bile Acid Biosynthesis"
   Oxygen + Hydrogen Ion + NADPH + "5-b-Cholestane-3a ,7a ,12a-triol" → Water + NADP + 27-Deoxy-5b-cyprinol  (cytosol)
   Genes: CYP27A1

29. RE2625C
   NAD + 27-Deoxy-5b-cyprinol ⇌ Hydrogen Ion + NADH + "3a,7a,12a-Trihydroxy-5b-cholestan-26-al"  (cytosol)

30. RE2626C
   Water + NADP + "3a,7a,12a-Trihydroxy-5b-cholestan-26-al" ⇌ 2 Hydrogen Ion + NADPH + "3a,7a,12a-Trihydroxy-5b-cholestanoic acid"  (cytosol)

31. "Aldo-Keto Reductase Family 1, Member D1 (Delta 4-3-Ketosteroid-5-Beta-Reductase)", EC 1.3.99.6
   Hydrogen Ion + NADPH + 7a-Hydroxy-cholestene-3-one → NADP + 7a-Hydroxy-5b-cholestan-3-one  (cytosol)
   Genes: AKR1D1

32. "3Alpha, 7Alpha-Dihydroxy-5Beta-Cholestane:NADP+ Oxidoreductase (B-Specific)"
   NADP + "3a,7a-Dihydroxy-5b-cholestane" ⇌ Hydrogen Ion + NADPH + 7a-Hydroxy-5b-cholestan-3-one  (cytosol)
   Genes: AKR1C4

33. "Aldo-Keto Reductase Family 1, Member D1 (Delta 4-3-Ketosteroid-5-Beta-Reductase)", EC 1.3.99.6
   Hydrogen Ion + NADPH + "7a,12a-Dihydroxy-cholestene-3-one" → NADP + "7a,12a-Dihydroxy-5b-cholestan-3-one"  (cytosol)
   Genes: AKR1D1

34. "3Alpha, 7Alpha, 12Alpha-Trihydroxy-5Beta-Cholestane:NADP+ Oxidoreductase (B-Specific)"
   NADP + "5-b-Cholestane-3a ,7a ,12a-triol" ⇌ Hydrogen Ion + NADPH + "7a,12a-Dihydroxy-5b-cholestan-3-one"  (cytosol)
   Genes: AKR1C4

35. "3Alpha, 7Alpha-Dihydroxy-5Beta-Cholestan-26-Al:NAD+ Oxidoreductase Bile Acid Biosynthesis"
   Water + NAD + "3a,7a-Dihydroxy-5b-cholestan-26-al" ⇌ 2 Hydrogen Ion + NADH + "3a,7a-Dihydroxycoprostanic acid"  (cytosol)
   Genes: ALDH3A2 or ALDH2 or ALDH1B1 or ALDH9A1 or ALDH7A1

36. Alcohol Dehydrogenase Bile Acid Biosynthesis
   NAD + "3 alpha,7 alpha,26-Trihydroxy-5beta-cholestane" ⇌ Hydrogen Ion + NADH + "3a,7a-Dihydroxy-5b-cholestan-26-al"  (cytosol)
   Genes: (ADH1A and ADH1B and ADH1C) or ADH6 or ADH7 or ADH5 or ADH4

37. Palmitoyl Coenzyme A Hydrolase
   Water + Propionyl-CoA ⇌ Hydrogen Ion + Coenzyme A + Propionic acid  (cytosol)
   Genes: ACOT6 or ACOT1 or BAAT

38. Aldehyde Dehydrogenase (NAD+)
   2 Hydrogen Ion + NADH + "3a,7a,12a-Trihydroxy-5b-cholestanoic acid" ⇌ Water + NAD + "3a,7a,12a-Trihydroxy-5b-cholestan-26-al"  (cytosol)
   Genes: ALDH9A1 or ALDH3A1

39. Cholestanetriol 26-Monooxygenase, EC 1.14.13.15
   Oxygen + Hydrogen Ion + NADPH + "3a,7a-Dihydroxy-5b-cholestane" → Water + NADP + "3 alpha,7 alpha,26-Trihydroxy-5beta-cholestane"  (cytosol)
   Genes: CYP27A1

40. 7Alpha-Hydroxycholest-4-En-3-One 12Alpha-Hydroxylase, EC 1.14.13.95
   Oxygen + Hydrogen Ion + NADPH + "7Alpha,26-Dihydroxycholest-4-En-3-One" → Water + NADP + "7Alpha,12Alpha,26-Trihydroxycholest-4-En-3-One"  (cytosol)
   Genes: CYP8B1

41. Delta4-3-Oxosteroid 5Beta-Reductase, EC 1.3.1.3
   Hydrogen Ion + NADPH + "7Alpha,12Alpha,26-Trihydroxycholest-4-En-3-One" → NADP + "5Beta-Cholestan-7Alpha,12Alpha,27-Triol-3-One"  (cytosol)
   Genes: AKR1D1

42. 3Alpha-Hydroxysteroid 3-Dehydrogenase (Si-Specific), EC 1.1.1.50
   Hydrogen Ion + NADPH + "5Beta-Cholestan-7Alpha,12Alpha,27-Triol-3-One" → NADP + 27-Deoxy-5b-cyprinol  (cytosol)
   Genes: AKR1C4

43. Cholesterol 25-Hydroxylase, EC 1.14.99.38
   Oxygen + Hydrogen Ion + NADPH + Cholesterol → Water + NADP + 27-Hydroxycholesterol  (cytosol)
   Genes: CH25H

44. 3-dehydrocholic acid formation
   Oxygen + Hydrogen Ion + NADPH + Cholic acid → 2 Water + NADP + "3-Dehydrocholic acid; 3oxo-7alpha,12alpha-Dihydroxy-5beta-cholan-24-oic acid"  (cytosol)
   Genes: CYP3A4

45. 3-dehydro-chenodehydroxycholic acid formation
   Oxygen + Hydrogen Ion + NADPH + Chenodeoxycholic acid → 2 Water + NADP + 3-Dehydrochenodeoxychollyc acid; 7oxo-3alpha-hydroxy-5beta-cholan-24-oic acid  (cytosol)
   Genes: CYP3A4

46. 3-dehydro-deoxycholic acid formation
   Oxygen + Hydrogen Ion + NADPH + Deoxycholic acid → 2 Water + NADP + 3-dehydro-Deoxycholate  (cytosol)
   Genes: CYP3A4

47. Chenodeoxycholic acid 6alpha-hydroxylase
   Oxygen + Hydrogen Ion + NADPH + Chenodeoxycholic acid → Water + NADP + Hyocholic acid  (cytosol)
   Genes: CYP3A4

48. UDP-Glucuronosyltransferase (UGT) cytosolic (hyocholic acid)
   Uridine diphosphate glucuronic acid + Hyocholic acid → Uridine 5'-diphosphate + "Hyocholic acid-24glucuronide, HCA-24G"  (cytosol)
   Genes: UGT2B7 or UGT2A1 or UGT2A3

49. UDP-Glucuronosyltransferase (UGT) cytosolic (hyocholic acid)
   Uridine diphosphate glucuronic acid + Hyocholic acid → Uridine 5'-diphosphate + "Hyocholic acid-6glucuronide, HCA-6G"  (cytosol)
   Genes: UGT2B4 or UGT2B7

50. "Aldo-Keto Reductase Family 1, Member C4 (Chlordecone Reductase", EC 1.1.1.50
   Hydrogen Ion + NADH + 7a-Hydroxy-5b-cholestan-3-one → NAD + "3a,7a-Dihydroxy-5b-cholestane"  (cytosol)
   Genes: AKR1C4

51. Formation of Ursodeoxycholate
   Hydrogen Ion + NADPH + 7-Ketolithocholate → NADP + Ursodeoxycholic acid  (cytosol)

52. Delta4-3-Oxosteroid 5Beta-Reductase, EC 1.3.1.3
   Hydrogen Ion + NADPH + "7Alpha,26-Dihydroxycholest-4-En-3-One" → NADP + "7Alpha,26-Dihydroxy-5Beta-Cholestan-3-One"  (cytosol)
   Genes: AKR1D1

53. 3Alpha-Hydroxysteroid 3-Dehydrogenase (Si-Specific), EC 1.1.1.50
   Hydrogen Ion + NADPH + "7Alpha,26-Dihydroxy-5Beta-Cholestan-3-One" → NADP + "3 alpha,7 alpha,26-Trihydroxy-5beta-cholestane"  (cytosol)
   Genes: AKR1C4

54. 3-dehydro-lithocholic acid formation
   Oxygen + Hydrogen Ion + NADPH + Lithocholic acid → 2 Water + NADP + 3-dehydro-Lithocholate  (cytosol)
   Genes: CYP3A4

55. Lithocholic acid 1beta-hydroxylase, EC 1.14.13.97
   Oxygen + 2 Hydrogen Ion + NADPH + Lithocholic acid → Water + NADP + Hyodesoxycholic Acid  (cytosol)
   Genes: CYP3A4

56. UDP-Glucuronosyltransferase (UGT) cytosolic (hyodeoxycholic acid)
   Uridine diphosphate glucuronic acid + Hyodesoxycholic Acid → Hydrogen Ion + Uridine 5'-diphosphate + "Hyodeoxycholic acid-6glucuronide, HDCA-6G"  (cytosol)
   Genes: UGT2A3

57. UDP-Glucuronosyltransferase (UGT) cytosolic (hyodeoxycholic acid)
   Uridine diphosphate glucuronic acid + Hyodesoxycholic Acid → Hydrogen Ion + Uridine 5'-diphosphate + "Hyodeoxycholic acid-24glucuronide, HDCA-24G"  (cytosol)
   Genes: UGT2A3

58. Cholate Coenzyme A Ligase, EC 6.2.1.7
   Adenosine triphosphate + Coenzyme A + "3a,7a,12a-Trihydroxy-5b-cholestanoic acid" → Adenosine monophosphate + Pyrophosphate + "(25R)-3alpha,7alpha,12alpha-Trihydroxy-5beta-cholestan-26-oyl-CoA"  (cytosol)
   Genes: SLC27A5 or SLC27A2

59. Chenodeoxycholate:Coa Ligase (AMP-Forming) Bile Acid Biosynthesis, EC 6.2.1.7
   Adenosine triphosphate + Coenzyme A + Chenodeoxycholic acid → Adenosine monophosphate + Pyrophosphate + Chenodeoxycholoyl-CoA  (endoplasmic reticulum)
   Genes: SLC27A5 or SLC27A2

60. Glycine N-Choloyltransferase
   Glycine + Chenodeoxycholoyl-CoA ⇌ Coenzyme A + Chenodeoxycholic acid glycine conjugate  (cytosol)
   Genes: BAAT

61. 3Alpha-Hydroxysteroid 3-Dehydrogenase (Si-Specific)
   2 NADP + "3a,7a-Dihydroxy-5b-cholestane" ⇌ 2 Hydrogen Ion + 2 NADPH + 7a-Hydroxy-cholestene-3-one  (mitochondrion)

62. "5-Beta-Cholestane-3-Alpha, 7-Alpha, 12-Alpha-Triol 27-Hydroxylase", EC 1.14.13.15
   Oxygen + Hydrogen Ion + NADPH + "5-b-Cholestane-3a ,7a ,12a-triol" → Water + NADP + 27-Deoxy-5b-cyprinol  (mitochondrion)
   Genes: CYP27A1

63. "5-Beta-Cholestane-3-Alpha, 7-Alpha, 12-Alpha-Triol 27-Hydroxylase"
   NADP + 27-Deoxy-5b-cyprinol → Hydrogen Ion + NADPH + "3Alpha,7Alpha,12Alpha-Trihydroxy-5Beta-Cholestan-26-Al"  (mitochondrion)
   Genes: CYP27A1

64. "5-Beta-Cytochrome P450, Family 27, Subfamily A, Polypeptide 1", EC 1.14.13.15
   Oxygen + Hydrogen Ion + NADPH + "3a,7a-Dihydroxy-5b-cholestane" → Water + NADP + "3 alpha,7 alpha,26-Trihydroxy-5beta-cholestane"  (mitochondrion)
   Genes: CYP27A1

65. "5-Beta-Cytochrome P450, Family 27, Subfamily A, Polypeptide 1"
   Oxygen + Hydrogen Ion + NADPH + "3 alpha,7 alpha,26-Trihydroxy-5beta-cholestane" → 2 Water + NADP + "3a,7a-Dihydroxy-5b-cholestan-26-al"  (mitochondrion)
   Genes: CYP27A1

66. Cytochrome P450 27, EC 1.14.13.15
   Oxygen + NADPH + "3a,7a-Dihydroxy-5b-cholestan-26-al" → Water + NADP + "3a,7a-Dihydroxycoprostanic acid"  (mitochondrion)
   Genes: CYP27A1

67. RE1807M
   Water + NADP + "3a,7a-Dihydroxy-5b-cholestan-26-al" ⇌ 2 Hydrogen Ion + NADPH + "3a,7a-Dihydroxycoprostanic acid"  (mitochondrion)
   Genes: CYP27A1

68. Cytochrome P450 27, EC 1.14.13.15
   Oxygen + Hydrogen Ion + NADPH + Cholesterol → Water + NADP + 27-Hydroxycholesterol  (mitochondrion)
   Genes: CYP27A1

69. RE2814M
   NAD + 27-Hydroxycholesterol ⇌ Hydrogen Ion + NADH + 7a-Hydroxy-cholestene-3-one  (mitochondrion)

70. RE1804M
   NAD + "3 alpha,7 alpha,26-Trihydroxy-5beta-cholestane" ⇌ Hydrogen Ion + NADH + "3a,7a-Dihydroxy-5b-cholestan-26-al"  (mitochondrion)
   Genes: CYP27A1

71. RE2625M
   NAD + 27-Deoxy-5b-cyprinol ⇌ Hydrogen Ion + NADH + "3a,7a,12a-Trihydroxy-5b-cholestan-26-al"  (mitochondrion)
   Genes: CYP27A1

72. RE2626M
   Water + NADP + "3a,7a,12a-Trihydroxy-5b-cholestan-26-al" ⇌ 2 Hydrogen Ion + NADPH + "3a,7a,12a-Trihydroxy-5b-cholestanoic acid"  (mitochondrion)
   Genes: CYP27A1

73. Aldehyde Dehydrogenase (NAD+)
   2 Hydrogen Ion + NADH + "3a,7a,12a-Trihydroxy-5b-cholestanoic acid" → Water + NAD + "3a,7a,12a-Trihydroxy-5b-cholestan-26-al"  (mitochondrion)
   Genes: ALDH2 or ALDH1B1 or ALDH7A1

74. Cholestanetriol 26-Monooxygenase, EC 1.14.13.15
   NADP + "3 alpha,7 alpha,26-Trihydroxy-5beta-cholestane" → Hydrogen Ion + NADPH + "3a,7a-Dihydroxy-5b-cholestan-26-al"  (mitochondrion)
   Genes: CYP27A1

75. "5-Beta-Cholestane-3-Alpha, 7-Alpha, 12-Alpha-Triol 27-Hydroxylase", EC 1.14.13.15
   Oxygen + NADPH + "3Alpha,7Alpha,12Alpha-Trihydroxy-5Beta-Cholestan-26-Al" → Water + NADP + "3a,7a,12a-Trihydroxy-5b-cholestanoic acid"  (mitochondrion)
   Genes: CYP27A1

76. Palmitoyl Coenzyme A Hydrolase
   Water + Choloyl-CoA → Hydrogen Ion + Coenzyme A + Cholic acid  (cytosol)
   Genes: ACOT6 or ACOT1 or BAAT or ACOT8

77. RE2112C
   Water + NADP + Cholic acid → Oxygen + Hydrogen Ion + NADPH + Deoxycholic acid  (cytosol)

78. UDP-Glucuronosyltransferase (UGT) cytosolic (deoxycholic acid)
   Uridine diphosphate glucuronic acid + Deoxycholic acid → Uridine 5'-diphosphate + "Deoxycholic acid-24glucuronide, CDA-24G"  (cytosol)
   Genes: UGT2B7 or UGT2A1

79. UDP-Glucuronosyltransferase (UGT) cytosolic (deoxycholic acid)
   Uridine diphosphate glucuronic acid + Deoxycholic acid → Uridine 5'-diphosphate + Deoxycholic acid 3-glucuronide  (cytosol)
   Genes: UGT2B7 or UGT2A1

80. UDP-Glucuronosyltransferase (UGT) cytosolic (cholic acid)
   Cholic acid + Uridine diphosphate glucuronic acid → Uridine 5'-diphosphate + "Cholic acid-24glucuronide, CA-24G"  (cytosol)
   Genes: UGT2A1

81. Palmitoyl Coenzyme A Hydrolase, EC 3.1.2.27
   Water + Chenodeoxycholoyl-CoA → Hydrogen Ion + Coenzyme A + Chenodeoxycholic acid  (cytosol)
   Genes: ACOT6 or ACOT1 or BAAT

82. UDP-Glucuronosyltransferase (UGT) cytosolic (chenodeoxycholic acid)
   Uridine diphosphate glucuronic acid + Chenodeoxycholic acid → Uridine 5'-diphosphate + "Chenodeoxycholic acid-24glucuronide, CDCA-24G"  (cytosol)
   Genes: UGT1A3 or UGT2A1 or UGT2A3

83. UDP-Glucuronosyltransferase (UGT) cytosolic (chenodeoxycholic acid)
   Uridine diphosphate glucuronic acid + Chenodeoxycholic acid → Uridine 5'-diphosphate + "Chenodeoxycholic acid-3glucuronide, CDCA-3G"  (cytosol)
   Genes: UGT2B7 or UGT2A1 or UGT2A3

84. RE2112R
   Water + NADP + Cholic acid → Oxygen + Hydrogen Ion + NADPH + Deoxycholic acid  (endoplasmic reticulum)
   Genes: CYP7A1

85. UDP-Glucuronosyltransferase (UGT) ER (deoxycholic acid)
   Uridine diphosphate glucuronic acid + Deoxycholic acid → Uridine 5'-diphosphate + "Deoxycholic acid-24glucuronide, CDA-24G"  (endoplasmic reticulum)
   Genes: UGT2B7 or UGT2A1

86. UDP-Glucuronosyltransferase (UGT) ER (deoxycholic acid)
   Uridine diphosphate glucuronic acid + Deoxycholic acid → Uridine 5'-diphosphate + Deoxycholic acid 3-glucuronide  (endoplasmic reticulum)
   Genes: UGT2B7 or UGT2A1

87. "Transport of Bile Acid, Tauroursodeoxycholate, Active Transport"
   Water [cytosol] + Adenosine triphosphate [cytosol] + Tauroursodeoxycholate [cytosol] → Hydrogen Ion [cytosol] + ADP [cytosol] + Phosphate [cytosol] + Tauroursodeoxycholate [extracellular space]
   Genes: ABCB11 or ABCC3 or ABCC11

88. "Transport of Bile Acid, Glycoursodeoxycholate, Active Transport"
   Water [cytosol] + Adenosine triphosphate [cytosol] + Glycoursodeoxycholic acid [cytosol] → Hydrogen Ion [cytosol] + ADP [cytosol] + Phosphate [cytosol] + Glycoursodeoxycholic acid [extracellular space]
   Genes: ABCB11 or ABCC3 or ABCC11

89. Propanoyl Coenzyme A C-Acyltransferase, EC 2.3.1.176, 2.3.1.16
   Coenzyme A + "3a,7a,12a-Trihydroxy-5b-24-oxocholestanoyl-CoA" → Propionyl-CoA + Choloyl-CoA  (mitochondrion)
   Genes: ACAA1 or SCP2 or MYO5B

90. "Cholest-5-Ene-3Beta, 7Alpha-Diol 3Beta-Dehydrogenase", EC 1.1.1.181
   NAD + "7-a,27-Dihydroxycholesterol" → Hydrogen Ion + NADH + "7Alpha,26-Dihydroxycholest-4-En-3-One"  (cytosol)
   Genes: HSD3B7

91. UDP-Glucuronosyltransferase (UGT) (cholic acid)
   Uridine diphosphate glucuronic acid + Cholic acid → Uridine 5'-diphosphate + "Cholic acid-24glucuronide, CA-24G"  (endoplasmic reticulum)
   Genes: UGT2A1

92. UDP-Glucuronosyltransferase (UGT) (chenodeoxycholic acid)
   Uridine diphosphate glucuronic acid + Chenodeoxycholic acid → Uridine 5'-diphosphate + "Chenodeoxycholic acid-24glucuronide, CDCA-24G"  (endoplasmic reticulum)
   Genes: UGT1A3 or UGT2A1 or UGT2A3

93. UDP-Glucuronosyltransferase (UGT) ER (chenodeoxycholic acid)
   Uridine diphosphate glucuronic acid + Chenodeoxycholic acid → Uridine 5'-diphosphate + "Chenodeoxycholic acid-3glucuronide, CDCA-3G"  (endoplasmic reticulum)
   Genes: UGT2B7 or UGT2A1 or UGT2A3

94. UDP-Glucuronosyltransferase (UGT) (hyocholic acid)
   Uridine diphosphate glucuronic acid + Hyocholic acid → Uridine 5'-diphosphate + "Hyocholic acid-24glucuronide, HCA-24G"  (endoplasmic reticulum)
   Genes: UGT2B7 or UGT2A1 or UGT2A3

95. UDP-Glucuronosyltransferase (UGT) ER (hyocholic acid)
   Uridine diphosphate glucuronic acid + Hyocholic acid → Uridine 5'-diphosphate + "Hyocholic acid-6glucuronide, HCA-6G"  (endoplasmic reticulum)
   Genes: UGT2B4 or UGT2B7

96. "Hydroxy-Delta-5-Steroid Dehydrogenase, 3 Beta- And Steroid Delta-Isomerase 7", EC 1.1.1.181
   NADP + 7a-Hydroxycholesterol → Hydrogen Ion + NADPH + 7a-Hydroxy-cholestene-3-one  (endoplasmic reticulum)
   Genes: HSD3B7

97. Cholesterol 25-Hydroxylase
   Oxygen + Hydrogen Ion + NADPH + Cholesterol → Water + NADP + 25-Hydroxycholesterol  (endoplasmic reticulum)
   Genes: CH25H

98. "Cholest-5-Ene-3Beta, 7Alpha-Diol:NAD+ 3-Oxidoreductase Bile Acid Biosynthesis"
   NADP + 25-Hydroxycholesterol ⇌ Hydrogen Ion + NADPH + 7a-Hydroxy-cholestene-3-one  (endoplasmic reticulum)
   Genes: HSD3B7

99. Oxysterol 7-Alpha-Hydroxylase, EC 1.14.13.99
   Oxygen + Hydrogen Ion + NADPH + 24-Hydroxycholesterol → Water + NADP + "(24S)-7Alpha,24-Dihydroxycholesterol"  (endoplasmic reticulum)
   Genes: CYP39A1

100. "Cytochrome P450, Family 46, Subfamily A, Polypeptide 1", EC 1.14.13.98
   Oxygen + Hydrogen Ion + NADPH + Cholesterol → Water + NADP + 24-Hydroxycholesterol  (endoplasmic reticulum)
   Genes: CYP46A1

101. UDP-Glucuronosyltransferase (UGT) ((24S)-24-Hydroxycholesterol)
   24-Hydroxycholesterol + Uridine diphosphate glucuronic acid → Uridine 5'-diphosphate + (24S)-24-Hydroxycholesterol-24glucuronide  (endoplasmic reticulum)
   Genes: UGT2B7

102. Oxysterol 7Alpha-Hydroxylase, EC 1.14.13.17
   Oxygen + Hydrogen Ion + NADPH + 27-Hydroxycholesterol → Water + NADP + "7-a,27-Dihydroxycholesterol"  (endoplasmic reticulum)
   Genes: CYP7B1

103. Sterol 12-Alpha-Hydroxylase, EC 1.14.13.95
   Oxygen + Hydrogen Ion + NADPH + 7a-Hydroxy-cholestene-3-one → Water + NADP + "7a,12a-Dihydroxy-cholestene-3-one"  (endoplasmic reticulum)
   Genes: CYP8B1

104. Active Transport
   Water [endoplasmic reticulum] + Adenosine triphosphate [endoplasmic reticulum] + "7a,12a-Dihydroxy-cholestene-3-one" [endoplasmic reticulum] → "7a,12a-Dihydroxy-cholestene-3-one" [cytosol] + ADP [endoplasmic reticulum] + Hydrogen Ion [endoplasmic reticulum] + Phosphate [endoplasmic reticulum]

105. Steroid Delta-Isomerase, EC 5.3.3.1
   NAD + 7a-Hydroxycholesterol ⇌ Hydrogen Ion + NADH + 7a-Hydroxy-cholestene-3-one  (endoplasmic reticulum)
   Genes: HSD3B1 or HSD3B2

106. RE2814R
   NAD + 27-Hydroxycholesterol ⇌ Hydrogen Ion + NADH + 7a-Hydroxy-cholestene-3-one  (endoplasmic reticulum)

107. RE2636R
   Oxygen + Hydrogen Ion + NADPH + Lithocholic acid → Water + NADP + Deoxycholic acid  (endoplasmic reticulum)
   Genes: CYP8B1

108. UDP-Glucuronosyltransferase (UGT) ER (deoxycholic acid)
   Uridine diphosphate glucuronic acid + Deoxycholic acid → Uridine 5'-diphosphate + "Deoxycholic acid-24glucuronide, CDA-24G"  (endoplasmic reticulum)
   Genes: UGT2B7 or UGT2A1

109. UDP-Glucuronosyltransferase (UGT) ER (deoxycholic acid)
   Uridine diphosphate glucuronic acid + Deoxycholic acid → Uridine 5'-diphosphate + Deoxycholic acid 3-glucuronide  (endoplasmic reticulum)
   Genes: UGT2B7 or UGT2A1

110. "Aldo-Keto Reductase Family 1, Member D1 (Delta 4-3-Ketosteroid-5-Beta-Reductase)", EC 1.3.99.6
   Hydrogen Ion + NADPH + "7a,12a-Dihydroxy-cholestene-3-one" → NADP + "7a,12a-Dihydroxy-5b-cholestan-3-one"  (cytosol)
   Genes: AKR1D1

111. "Aldo-Keto Reductase Family 1, Member C4 (Chlordecone Reductase", EC 1.1.1.50
   Hydrogen Ion + NADH + "7a,12a-Dihydroxy-5b-cholestan-3-one" → NAD + "5-b-Cholestane-3a ,7a ,12a-triol"  (cytosol)
   Genes: AKR1C4

112. "5Beta-Cholestane-3Alpha, 7Alpha, 12Alpha-Triol, NADPH:Oxygen Oxidoreductase (26-Hydroxylating) Bile Acid Biosynthesis"
   Oxygen + Hydrogen Ion + NADPH + "5-b-Cholestane-3a ,7a ,12a-triol" → Water + NADP + 27-Deoxy-5b-cyprinol  (cytosol)
   Genes: CYP27A1

113. RE2625C
   NAD + 27-Deoxy-5b-cyprinol ⇌ Hydrogen Ion + NADH + "3a,7a,12a-Trihydroxy-5b-cholestan-26-al"  (cytosol)

114. RE2626C
   Water + NADP + "3a,7a,12a-Trihydroxy-5b-cholestan-26-al" ⇌ 2 Hydrogen Ion + NADPH + "3a,7a,12a-Trihydroxy-5b-cholestanoic acid"  (cytosol)

115. "Aldo-Keto Reductase Family 1, Member C4 (Chlordecone Reductase", EC 1.1.1.50
   Hydrogen Ion + NADH + 7a-Hydroxy-5b-cholestan-3-one → NAD + "3a,7a-Dihydroxy-5b-cholestane"  (cytosol)
   Genes: AKR1C4

116. "3Alpha, 7Alpha-Dihydroxy-5Beta-Cholestane:NADP+ Oxidoreductase (B-Specific)"
   NADP + "3a,7a-Dihydroxy-5b-cholestane" ⇌ Hydrogen Ion + NADPH + 7a-Hydroxy-5b-cholestan-3-one  (cytosol)
   Genes: AKR1C4

117. "Aldo-Keto Reductase Family 1, Member D1 (Delta 4-3-Ketosteroid-5-Beta-Reductase)", EC 1.3.99.6
   Hydrogen Ion + NADPH + 7a-Hydroxy-cholestene-3-one → NADP + 7a-Hydroxy-5b-cholestan-3-one  (cytosol)
   Genes: AKR1D1

118. "3Alpha, 7Alpha-Dihydroxy-5Beta-Cholestan-26-Al:NAD+ Oxidoreductase Bile Acid Biosynthesis"
   Water + NAD + "3a,7a-Dihydroxy-5b-cholestan-26-al" ⇌ 2 Hydrogen Ion + NADH + "3a,7a-Dihydroxycoprostanic acid"  (cytosol)
   Genes: ALDH3A2 or ALDH2 or ALDH1B1 or ALDH9A1 or ALDH7A1

119. "Activation of Bile Acid, 3A, 7A-Dihydroxycoprostanic Acid"
   Adenosine triphosphate + Coenzyme A + "3a,7a-Dihydroxycoprostanic acid" → Adenosine monophosphate + Pyrophosphate + "3a,7a-Dihydroxy-5b-cholestanoyl-CoA"  (cytosol)

120. Propionyl Coenzyme A C2-Trimethyltridecanoyltransferase
   Oxygen + Coenzyme A + "3a,7a-Dihydroxy-5b-cholestanoyl-CoA" → Water + Propionyl-CoA + Chenodeoxycholoyl-CoA  (cytosol)

121. Glycine N-Choloyltransferase
   Glycine + Chenodeoxycholoyl-CoA ⇌ Coenzyme A + Chenodeoxycholic acid glycine conjugate  (cytosol)
   Genes: BAAT

122. Glycochenodeoxycholic acid sulfotransferase
   Phosphoadenosine phosphosulfate + Chenodeoxycholic acid glycine conjugate → Hydrogen Ion + "Adenosine 3',5'-diphosphate" + Glycochenodeoxycholic acid 3-sulfate  (cytosol)
   Genes: SULT2A1

123. Alcohol Dehydrogenase Bile Acid Biosynthesis
   NAD + "3 alpha,7 alpha,26-Trihydroxy-5beta-cholestane" ⇌ Hydrogen Ion + NADH + "3a,7a-Dihydroxy-5b-cholestan-26-al"  (cytosol)
   Genes: (ADH1A and ADH1B and ADH1C) or ADH6 or ADH7 or ADH5 or ADH4

124. "3Alpha, 7Alpha, 12Alpha-Trihydroxy-5Beta-Cholestane:NADP+ Oxidoreductase (B-Specific)"
   NADP + "5-b-Cholestane-3a ,7a ,12a-triol" ⇌ Hydrogen Ion + NADPH + "7a,12a-Dihydroxy-5b-cholestan-3-one"  (cytosol)
   Genes: AKR1C4

125. Bile Acid-CoA:Amino Acid N-Acyltransferase
   Taurine + Deoxycholoyl Coenzyme A ⇌ Hydrogen Ion + Coenzyme A + Taurodeoxycholic acid  (cytosol)
   Genes: BAAT

126. Aldehyde Dehydrogenase (NAD+)
   2 Hydrogen Ion + NADH + "3a,7a,12a-Trihydroxy-5b-cholestanoic acid" ⇌ Water + NAD + "3a,7a,12a-Trihydroxy-5b-cholestan-26-al"  (cytosol)
   Genes: ALDH9A1 or ALDH3A1

127. Formation of 7-Ketolithocholate
   Oxygen + Hydrogen Ion + NADPH + Chenodeoxycholic acid → 2 Water + NADP + 7-Ketolithocholate  (cytosol)

128. Formation of Ursodeoxycholate
   Hydrogen Ion + NADPH + 7-Ketolithocholate → NADP + Ursodeoxycholic acid  (cytosol)

129. Formation of Ursodeoxycholyl Coa
   Adenosine triphosphate + Coenzyme A + Ursodeoxycholic acid → Adenosine monophosphate + Pyrophosphate + Ursodeoxycholyl Coenzyme A  (cytosol)

130. Formation of Tauroursodeoxycholate
   Taurine + Ursodeoxycholyl Coenzyme A → Hydrogen Ion + Coenzyme A + Tauroursodeoxycholate  (cytosol)
   Genes: BAAT

131. "Transport of Bile Acid, Tauroursodeoxycholate, Active Transport"
   Water [cytosol] + Adenosine triphosphate [cytosol] + Tauroursodeoxycholate [cytosol] → Hydrogen Ion [cytosol] + ADP [cytosol] + Phosphate [cytosol] + Tauroursodeoxycholate [extracellular space]
   Genes: ABCB11 or ABCC3 or ABCC11

132. Glycodeoxycholate Amidohydrolase, EC 3.5.1.24
   Hydrogen Ion + Glycine + Deoxycholic acid ⇌ Water + Deoxycholic acid glycine conjugate  (cytosol)

133. Glycodeoxycholic acid sulfotransferase
   Phosphoadenosine phosphosulfate + Deoxycholic acid glycine conjugate → Hydrogen Ion + "Adenosine 3',5'-diphosphate" + Glycodeoxycholic acid 3-sulfate  (cytosol)
   Genes: SULT2A1

134. 3-dehydrocholic acid formation
   Oxygen + Hydrogen Ion + NADPH + Cholic acid → 2 Water + NADP + "3-Dehydrocholic acid; 3oxo-7alpha,12alpha-Dihydroxy-5beta-cholan-24-oic acid"  (cytosol)
   Genes: CYP3A4

135. 3-dehydro-chenodehydroxycholic acid formation
   Oxygen + Hydrogen Ion + NADPH + Chenodeoxycholic acid → 2 Water + NADP + 3-Dehydrochenodeoxychollyc acid; 7oxo-3alpha-hydroxy-5beta-cholan-24-oic acid  (cytosol)
   Genes: CYP3A4

136. 3-dehydro-deoxycholic acid formation
   Oxygen + Hydrogen Ion + NADPH + Deoxycholic acid → 2 Water + NADP + 3-dehydro-Deoxycholate  (cytosol)
   Genes: CYP3A4

137. Chenodeoxycholic acid 6alpha-hydroxylase
   Oxygen + Hydrogen Ion + NADPH + Chenodeoxycholic acid → Water + NADP + Hyocholic acid  (cytosol)
   Genes: CYP3A4

138. UDP-Glucuronosyltransferase (UGT) cytosolic (hyocholic acid)
   Uridine diphosphate glucuronic acid + Hyocholic acid → Uridine 5'-diphosphate + "Hyocholic acid-24glucuronide, HCA-24G"  (cytosol)
   Genes: UGT2B7 or UGT2A1 or UGT2A3

139. UDP-Glucuronosyltransferase (UGT) cytosolic (hyocholic acid)
   Uridine diphosphate glucuronic acid + Hyocholic acid → Uridine 5'-diphosphate + "Hyocholic acid-6glucuronide, HCA-6G"  (cytosol)
   Genes: UGT2B4 or UGT2B7

140. Palmitoyl Coenzyme A Hydrolase
   Water + Propionyl-CoA ⇌ Hydrogen Ion + Coenzyme A + Propionic acid  (cytosol)
   Genes: ACOT6 or ACOT1 or BAAT

141. 3-dehydro-lithocholic acid formation
   Oxygen + Hydrogen Ion + NADPH + Lithocholic acid → 2 Water + NADP + 3-dehydro-Lithocholate  (cytosol)
   Genes: CYP3A4

142. Lithocholic acid 1beta-hydroxylase, EC 1.14.13.97
   Oxygen + 2 Hydrogen Ion + NADPH + Lithocholic acid → Water + NADP + Hyodesoxycholic Acid  (cytosol)
   Genes: CYP3A4

143. UDP-Glucuronosyltransferase (UGT) cytosolic (hyodeoxycholic acid)
   Uridine diphosphate glucuronic acid + Hyodesoxycholic Acid → Hydrogen Ion + Uridine 5'-diphosphate + "Hyodeoxycholic acid-6glucuronide, HDCA-6G"  (cytosol)
   Genes: UGT2B4 or UGT2B7

144. 7Alpha-Hydroxycholest-4-En-3-One 12Alpha-Hydroxylase, EC 1.14.13.95
   Oxygen + Hydrogen Ion + NADPH + "7Alpha,24-Dihydroxycholest-4-En-3-One" → Water + NADP + "4-Cholesten-7',12',24-Triol-3-One"  (cytosol)
   Genes: CYP8B1

145. Delta4-3-Oxosteroid 5Beta-Reductase, EC 1.3.1.3
   Hydrogen Ion + NADPH + "4-Cholesten-7',12',24-Triol-3-One" → NADP + "7Alpha,24-Dihydroxy-5Beta-Cholestan-3-One"  (cytosol)
   Genes: AKR1D1

146. 3Alpha-Hydroxysteroid 3-Dehydrogenase (Si-Specific), EC 1.1.1.50
   Hydrogen Ion + NADPH + "7Alpha,24-Dihydroxy-5Beta-Cholestan-3-One" → NADP + "5Beta-Cholestan-3Alpha,7Alpha,12Alpha,24(S)-Tetrol"  (cytosol)
   Genes: AKR1C4

147. RE2636C
   Oxygen + Hydrogen Ion + NADPH + Lithocholic acid → Water + NADP + Deoxycholic acid  (cytosol)

148. Cholate- Coenzyme A Ligase
   Adenosine triphosphate + Coenzyme A + Deoxycholic acid → Adenosine monophosphate + Pyrophosphate + Deoxycholoyl Coenzyme A  (cytosol)

149. UDP-Glucuronosyltransferase (UGT) cytosolic (deoxycholic acid)
   Uridine diphosphate glucuronic acid + Deoxycholic acid → Uridine 5'-diphosphate + "Deoxycholic acid-24glucuronide, CDA-24G"  (cytosol)
   Genes: UGT2B7 or UGT2A1

150. UDP-Glucuronosyltransferase (UGT) cytosolic (deoxycholic acid)
   Uridine diphosphate glucuronic acid + Deoxycholic acid → Uridine 5'-diphosphate + Deoxycholic acid 3-glucuronide  (cytosol)
   Genes: UGT2B7 or UGT2A1

151. Deoxycholic acid sulfotransferase
   Phosphoadenosine phosphosulfate + Deoxycholic acid → Hydrogen Ion + "Adenosine 3',5'-diphosphate" + Deoxycholic acid 3-sulfate  (cytosol)
   Genes: SULT2A1

152. UDP-Glucuronosyltransferase (UGT) cytosolic (hyodeoxycholic acid)
   Uridine diphosphate glucuronic acid + Hyodesoxycholic Acid → Hydrogen Ion + Uridine 5'-diphosphate + "Hyodeoxycholic acid-24glucuronide, HDCA-24G"  (cytosol)
   Genes: UGT1A3

153. Tauroursodeoxycholic acid sulfotransferase
   Phosphoadenosine phosphosulfate + Tauroursodeoxycholate → Hydrogen Ion + "Adenosine 3',5'-diphosphate" + Tauroursodeoxycholic acid 3-sulfate  (cytosol)
   Genes: SULT2A1

154. Transport of Bile Acid, Tauroursodeoxycholate, Active Transport (Liver)
   Water [cytosol] + Adenosine triphosphate [cytosol] + Tauroursodeoxycholate [cytosol] → Hydrogen Ion [cytosol] + ADP [cytosol] + Phosphate [cytosol] + Tauroursodeoxycholate [bdL]
   Genes: ABCB11 or ABCC3 or ABCC11

155. Formation of Glycoursodeoxycholate
   Glycine + Ursodeoxycholyl Coenzyme A → Hydrogen Ion + Coenzyme A + Glycoursodeoxycholic acid  (cytosol)
   Genes: BAAT

156. "Transport of Bile Acid, Glycoursodeoxycholate, Active Transport"
   Water [cytosol] + Adenosine triphosphate [cytosol] + Glycoursodeoxycholic acid [cytosol] → Hydrogen Ion [cytosol] + ADP [cytosol] + Phosphate [cytosol] + Glycoursodeoxycholic acid [extracellular space]
   Genes: ABCB11 or ABCC3 or ABCC11

157. Glycoursodeoxycholic acid sulfotransferase
   Phosphoadenosine phosphosulfate + Glycoursodeoxycholic acid → Hydrogen Ion + "Adenosine 3',5'-diphosphate" + Glycoursodeoxycholic acid 3-sulfate  (cytosol)
   Genes: SULT2A1

158. Transport of Bile Acid, Glycoursodeoxycholate, Active Transport (Liver)
   Water [cytosol] + Adenosine triphosphate [cytosol] + Glycoursodeoxycholic acid [cytosol] → Hydrogen Ion [cytosol] + ADP [cytosol] + Phosphate [cytosol] + Glycoursodeoxycholic acid [bdL]
   Genes: ABCB11 or ABCC3 or ABCC11

159. Ursodeoxycholic acid sulfotransferase
   Phosphoadenosine phosphosulfate + Ursodeoxycholic acid → Hydrogen Ion + "Adenosine 3',5'-diphosphate" + Ursodeoxycholic acid 3-sulfate  (cytosol)
   Genes: SULT2A1

160. Taurodeoxycholic acid sulfotransferase
   Phosphoadenosine phosphosulfate + Taurodeoxycholic acid → Hydrogen Ion + "Adenosine 3',5'-diphosphate" + Taurodeoxycholic acid 3-sulfate  (cytosol)
   Genes: SULT2A1

161. Palmitoyl Coenzyme A Hydrolase, EC 3.1.2.27
   Water + Chenodeoxycholoyl-CoA → Hydrogen Ion + Coenzyme A + Chenodeoxycholic acid  (cytosol)
   Genes: ACOT6 or ACOT1 or BAAT

162. Chenodeoxycholate:Coa Ligase (AMP-Forming) Bile Acid Biosynthesis, EC 6.2.1.7
   Adenosine triphosphate + Coenzyme A + Chenodeoxycholic acid → Adenosine monophosphate + Pyrophosphate + Chenodeoxycholoyl-CoA  (cytosol)
   Genes: SLC27A5

163. Bile Acid-CoA:Amino Acid N-Acyltransferase, EC 2.3.1.65
   Taurine + Chenodeoxycholoyl-CoA ⇌ Coenzyme A + Taurochenodesoxycholic acid  (cytosol)
   Genes: BAAT

164. Taurochenodeoxycholic acid 6alpha-hydroxylase
   Oxygen + NADPH + Taurochenodesoxycholic acid → Water + NADP + Taurohyocholate  (cytosol)
   Genes: CYP3A4

165. Taurochenodeoxycholic acid sulfotransferase
   Phosphoadenosine phosphosulfate + Taurochenodesoxycholic acid → Hydrogen Ion + "Adenosine 3',5'-diphosphate" + Taurochenodeoxycholic acid 3-sulfate  (cytosol)
   Genes: SULT2A1

166. UDP-Glucuronosyltransferase (UGT) cytosolic (chenodeoxycholic acid)
   Uridine diphosphate glucuronic acid + Chenodeoxycholic acid → Uridine 5'-diphosphate + "Chenodeoxycholic acid-24glucuronide, CDCA-24G"  (cytosol)
   Genes: UGT1A3 or UGT2A1 or UGT2A3